GCA_040096145.1 (dienerlab/2026_strain_course): adenosylcobinamide-GDP biosynthesis from cobyrinate a,c-diamide
Organism: an organism or community that the file does not name
5 reactions and 1 gene.

reaction | equation | compartment | EC | gene rule | PMID
ATP:cobinamide Cobeta-adenosyltransferase | ATP + Cobinamide <-> Triphosphate + Adenosyl cobinamide | cytosol | 2.5.1.17 | JBBMFH010000017_1_116 | -
ATP:cob(I)yrinic acid-a,c-diamide Cobeta-adenosyltransferase | ATP + Cob(I)yrinate diamide <-> Triphosphate + Adenosyl cobyrinate diamide | cytosol | 2.5.1.17 | JBBMFH010000017_1_116 | -
ATP:cob(I)alamin Co-beta-adenosyltransferase | ATP + Cbl <-> Triphosphate + Calomide | cytosol | 2.5.1.17 | JBBMFH010000017_1_116 | -
cob(I)alamin adenosyltransferase | H2O + ATP + Cbl -> PPi + Phosphate + H+ + Calomide | cytosol | 2.5.1.17 | JBBMFH010000017_1_116 | -
cob(II)yrinic acid-a,c-diamide:FMN oxidoreductase | FMNH2 + 2 Cob(II)yrinate diamide <-> 3 H+ + FMN + 2 Cob(I)yrinate diamide | cytosol | 2.5.1.17 | JBBMFH010000017_1_116 | -